Path2Models BMID000000141509: Cyanoamino acid metabolism
Organism: Clostridium thermocellum (strain ATCC 27405 / DSM 1237)
8 reactions and 10 genes.
The model assigns no subsystems; reactions are grouped by the KEGG pathway of their KEGG reaction, so a group may be only a fragment of its pathway. Arrows are two-way because the pipeline did not curate directions.

- (6R)-5,10-methylenetetrahydrofolate + H2O + glycine <=> L-serine + (6S)-5,6,7,8-tetrahydrofolate in the intracellular. 5,10-Methylenetetrahydrofolate:glycine hydroxymethyltransferase (EC 2.1.2.1), encoded by glyA [Cthe_1058] or MetaCyc_GIW8_1099_MONOMER. KEGG R00945.
- H2O + linamarin <=> beta-D-glucose + 2-hydroxy-2-methylpropanenitrile in the intracellular. RXN-5341.c (EC 3.2.1.21), encoded by CTHE_RS01105 [Cthe_0212] or CTHE_RS06525 [Cthe_1256] or CTHE_RS07405 [Cthe_1428] or MetaCyc_GIW8_218_MONOMER. KEGG R10040.
- beta-D-glucose + (2R)-2-hydroxy-2-methylbutanenitrile <=> lotaustralin + H2O in the intracellular. RXN-9674.c (EC 3.2.1.21), encoded by CTHE_RS01105 [Cthe_0212] or CTHE_RS06525 [Cthe_1256] or CTHE_RS07405 [Cthe_1428] or MetaCyc_GIW8_218_MONOMER. KEGG R10039.
- H2O + dhurrin <=> beta-D-glucose + (S)-4-hydroxymandelonitrile in the intracellular. RXN-9588.c (EC 3.2.1.-, 3.2.1.21), encoded by CTHE_RS01105 [Cthe_0212] or CTHE_RS06525 [Cthe_1256] or CTHE_RS07405 [Cthe_1428]. KEGG R10035.
- H2O + (R)-amygdalin <=> (R)-prunasin + D-glucopyranose in the intracellular. amygdalin beta-glucosidase (EC 3.2.1.117, 3.2.1.21), encoded by CTHE_RS01105 [Cthe_0212] or CTHE_RS06525 [Cthe_1256] or CTHE_RS07405 [Cthe_1428]. KEGG R02985.
- H2O + (R)-prunasin <=> mandelonitrile + D-glucopyranose in the intracellular. (R)-Prunasin beta-D-glucohydrolase (EC 3.2.1.118, 3.2.1.21), encoded by CTHE_RS01105 [Cthe_0212] or CTHE_RS06525 [Cthe_1256] or CTHE_RS07405 [Cthe_1428]. KEGG R02558.
- H(+) + diphosphate(3-) + AMP + L-asparagine zwitterion <=> NH4(+) + ATP + L-aspartate(1-) in the intracellular. L-aspartate:ammonia ligase (AMP-forming) (EC 6.3.1.1, 6.3.5.4), encoded by asnA [Cthe_0069] or asnB [Cthe_0556] or MetaCyc_GIW8_69_MONOMER or MetaCyc_GIW8_574_MONOMER. KEGG R00483.
- NH4(+) + L-aspartate(1-) <=> L-asparagine zwitterion + H2O in the intracellular. L-Asparagine amidohydrolase (EC 3.5.1.1, 3.5.1.38, 3.5.5.4), encoded by asnA [Cthe_0069] or asnB [Cthe_0556]. KEGG R00485.